Glycerolipid metabolism in Rhizobium selenitireducens ATCC BAA 1503
Subsystem of EMBL GEMs Rhizobium selenitireducens ATCC BAA 1503, a genome-scale metabolic model of Rhizobium selenitireducens ATCC BAA 1503. It holds 3 reactions and 6 genes.
The model file names no subsystems; reactions are grouped by the subsystem or pathway that their identifiers have in BiGG, VMH, KEGG or MetaCyc, so a group may be only a fragment of its pathway.

1. Alcohol dehydrogenase  glycerol  NADP, EC 1.1.1.72
   D-Glyceraldehyde + H+ + NADPH → Glycerol + NADP+  (cytosol)
   Genes: WP_028736120.1 or WP_028736142.1

2. Dihydroxyacetone kinase, EC 2.7.1.29
   ATP + Dihydroxyacetone → ADP + Dihydroxyacetone phosphate + H+  (cytosol)
   Genes: WP_028739132.1 or WP_037174067.1

3. D-Glyceraldehyde dehydrogenase, EC 1.2.1.3
   D-Glyceraldehyde + H2O + NAD+ → (R)-Glycerate + 2 H+ + NADH  (cytosol)
   Genes: WP_028735688.1 or WP_084638562.1

Genes: WP_028736120.1, WP_028736142.1, WP_028739132.1, WP_037174067.1, WP_028735688.1, WP_084638562.1